Glycerolipid metabolism in Rickettsia rhipicephali (strain 3-7-female6-CWPP)
Subsystem of Path2Models BMID000000140773, a genome-scale metabolic model of Rickettsia rhipicephali (strain 3-7-female6-CWPP). It holds 1 reaction and 1 gene.
The model assigns no subsystems; reactions are grouped by the KEGG pathway of their KEGG reaction, so a group may be only a fragment of its pathway. Arrows are two-way because the pipeline did not curate directions.

1. acyl-CoA:1-acyl-sn-glycerol-3-phosphate 2-O-acyltransferase (MNXR7806_i), EC 2.3.1.51
   a 1,2-diacylglycerol-3-phosphate + CoA <=> 1-acyl-sn-glycerol 3-phosphate + acyl-CoA  (intracellular)
   Genes: MCC_04905